CFT073 (PaulineGHG/aucomana): xyloglucan degradation II (exoglucanase)
Organism: an organism or community that the file does not name
4 reactions and 5 genes.

1. xyloglucan XXLG oligosaccharide β-galactosidase (RXN-12398)
   XXLG xyloglucan oligosaccharide + H2O → XXXG xyloglucan oligosaccharide + Galactose  (cytosol)
   Genes: (c3833) or (c0459) or (c3834)

2. xyloglucan XLXG oligosaccharide β-galactosidase (RXN-12399)
   XLXG xyloglucan oligosaccharide + H2O → XXXG xyloglucan oligosaccharide + Galactose  (cytosol)
   Genes: (c3833) or (c0459) or (c3834)

3. xyloglucan XLLG oligosaccharide β-galactosidase (RXN-12400)
   XLLG xyloglucan oligosaccharide + 2 H2O → XXXG xyloglucan oligosaccharide + 2 Galactose  (cytosol)
   Genes: (c3833) or (c0459) or (c3834)

4. isoprimeverose alpha-xylosidase (RXN-12402)
   isoprimeverose + H2O → D-glucopyranose + α-D-xylopyranose  (cytosol)
   Genes: c4489 and c4497

Genes: c3833, c0459, c3834, c4489, c4497